One subsystem of KBase model GCF_000018885.1, a genome-scale metabolic model of Renibacterium salmoninarum ATCC 33209: 4 reactions and 7 genes.
The model file names no subsystems; reactions are grouped by the subsystem or pathway that their identifiers have in BiGG, VMH, KEGG or MetaCyc, so a group may be only a fragment of its pathway.

1. 3-Oxopropanoate:NAD+ oxidoreductase (decarboxylating, CoA-acetylating), EC 1.2.1.18, 1.2.1.27
   NAD + CoA + 3-Oxopropanoate ⇌ NADH + CO2 + Acetyl-CoA  (cytosol)
   Genes: RSAL33209_RS07905 and RSAL33209_RS08115
   KEGG R00705

2. 3-Hydroxypropionyl-CoA hydro-lyase, EC 4.2.1.116, 4.2.1.17
   3-Hydroxypropanoyl-CoA ⇌ H2O + Acrylyl-CoA  (cytosol)
   Genes: RSAL33209_RS11905 and RSAL33209_RS00755 and RSAL33209_RS10550
   KEGG R03045

3. L-aspartate 1-carboxy-lyase (beta-alanine-forming), EC 4.1.1.11, 4.1.1.15
   L-Aspartate + H+ → CO2 + beta-Alanine  (cytosol)
   Genes: RSAL33209_RS09835
   KEGG R00489

4. (R)-Pantoate:beta-alanine ligase (AMP-forming), EC 6.3.2.1
   ATP + beta-Alanine + Pantoate → PPi + AMP + 2 H+ + PAN  (cytosol)
   Genes: RSAL33209_RS14085
   KEGG R02473

Subsystem: beta-Alanine metabolism